Transport, extracellular in Klebsiella pneumoniae subsp pneumoniae HS11286
Subsystem of EMBL GEMs Klebsiella pneumoniae subsp pneumoniae HS11286, a genome-scale metabolic model of Klebsiella pneumoniae subsp pneumoniae HS11286. It holds 58 reactions and 49 genes.
The model file names no subsystems; reactions are grouped by the subsystem or pathway that their identifiers have in BiGG, VMH, KEGG or MetaCyc, so a group may be only a fragment of its pathway.

1. 4 aminobutyrate reversible transport in via proton symport
   4-Aminobutanoate [extracellular space] + H+ [extracellular space] <-> 4-Aminobutanoate [cytosol] + H+ [cytosol]
   Genes: YP_005225280.1

2. Acetoacetate transport via proton symport
   Acetoacetate [extracellular space] + H+ [extracellular space] <-> Acetoacetate [cytosol] + H+ [cytosol]

3. Acetaldehyde reversible transport
   Acetaldehyde [extracellular space] <-> Acetaldehyde [cytosol]
   Genes: none (spontaneous)

4. N-acetyl-D-mannosamine transport via PTS
   Phosphoenolpyruvate [cytosol] + N-Acetyl-D-mannosamine [extracellular space] -> N-Acetyl-D-mannosamine 6-phosphate [cytosol] + Pyruvate [cytosol]
   Genes: YP_005227647.1 and YP_005227648.1 and YP_005227649.1 and YP_005228130.1 and YP_005228131.1

5. Pyruvate transport in via proton symport
   H+ [extracellular space] + Pyruvate [extracellular space] <-> H+ [cytosol] + Pyruvate [cytosol]
   Genes: YP_005227003.1

6. Adenine transport in via proton symport
   Adenine [extracellular space] + H+ [extracellular space] -> Adenine [cytosol] + H+ [cytosol]
   Genes: YP_005229480.1

7. 2 oxoglutarate reversible transport via symport
   2-Oxoglutarate [extracellular space] + H+ [extracellular space] <-> 2-Oxoglutarate [cytosol] + H+ [cytosol]
   Genes: YP_005227586.1

8. L alanine reversible transport via proton symport
   L-Alanine [extracellular space] + H+ [extracellular space] <-> L-Alanine [cytosol] + H+ [cytosol]
   Genes: YP_005224746.1

9. ARGtiDF
   L-Arginine [extracellular space] <-> L-Arginine [cytosol]
   Genes: YP_005225651.1

10. Aspartate transport via proton symport (2 H)
   L-Aspartate [extracellular space] + 2 H+ [extracellular space] -> L-Aspartate [cytosol] + 2 H+ [cytosol]
   Genes: YP_005229334.1

11. L-asparate transport via proton symport (3 H)
   L-Aspartate [extracellular space] + 3 H+ [extracellular space] -> L-Aspartate [cytosol] + 3 H+ [cytosol]
   Genes: YP_005224503.1

12. Benzoate transport (diffusion)
   Benzoate [extracellular space] <-> Benzoate [cytosol]
   Genes: none (spontaneous)

13. Lysine/Cadaverine antiporter
   1,5-Diaminopentane [cytosol] + H+ [extracellular space] + L-Lysine [extracellular space] -> H+ [cytosol] + L-Lysine [cytosol] + 1,5-Diaminopentane [extracellular space]
   Genes: YP_005225608.1

14. LYStiDF
   L-Lysine [extracellular space] <-> L-Lysine [cytosol]
   Genes: YP_005225651.1

15. Choline transport via proton symport
   Choline [extracellular space] + H+ [extracellular space] <-> Choline [cytosol] + H+ [cytosol]
   Genes: YP_005225718.1 or YP_005226187.1

16. Citrate transport via sodium symport
   Citrate [extracellular space] + Sodium [extracellular space] -> Citrate [cytosol] + Sodium [cytosol]
   Genes: YP_005225043.1

17. CO2 transporter via diffusion
   CO2 [extracellular space] <-> CO2 [cytosol]
   Genes: none (spontaneous)

18. Deoxyadenosine transport in via proton symport
   Deoxyadenosine [extracellular space] + H+ [extracellular space] -> Deoxyadenosine [cytosol] + H+ [cytosol]
   Genes: YP_005224989.1 or YP_005226496.1 or YP_005228116.1

19. Deoxycytidine transport in via proton symport
   Deoxycytidine [extracellular space] + H+ [extracellular space] -> Deoxycytidine [cytosol] + H+ [cytosol]
   Genes: YP_005224989.1 or YP_005228116.1

20. D lactate transport via proton symport
   H+ [extracellular space] + D-Lactate [extracellular space] <-> H+ [cytosol] + D-Lactate [cytosol]
   Genes: YP_005229407.1

21. Deoxyuridine transport in via proton symport
   Deoxyuridine [extracellular space] + H+ [extracellular space] -> Deoxyuridine [cytosol] + H+ [cytosol]
   Genes: YP_005224989.1 or YP_005228116.1

22. Ethanolamine transport via diffusion  extracellular
   Ethanolamine [extracellular space] <-> Ethanolamine [cytosol]
   Genes: YP_005228136.1

23. Formate transport via diffusion
   Formate [extracellular space] <-> Formate [cytosol]
   Genes: YP_005226112.1

24. Fructose transport via PEP:Pyr PTS (f6p generating)
   Phosphoenolpyruvate [cytosol] + D-Fructose [extracellular space] -> D-Fructose 6-phosphate [cytosol] + Pyruvate [cytosol]
   Genes: YP_005227647.1 and YP_005227648.1 and YP_005227649.1 and YP_005228130.1 and YP_005228131.1

25. L-fucose transport via proton symport
   L-Fucose [extracellular space] + H+ [extracellular space] <-> L-Fucose [cytosol] + H+ [cytosol]
   Genes: YP_005228533.1

26. Fumarate transport via proton symport (2 H)
   Fumarate [extracellular space] + 2 H+ [extracellular space] -> Fumarate [cytosol] + 2 H+ [cytosol]
   Genes: YP_005229334.1

27. Fumarate transport via proton symport (3 H)
   Fumarate [extracellular space] + 3 H+ [extracellular space] -> Fumarate [cytosol] + 3 H+ [cytosol]
   Genes: YP_005224503.1 or YP_005225793.1

28. D-glucose transport in via proton symport
   D-Glucose [extracellular space] + H+ [extracellular space] -> D-Glucose [cytosol] + H+ [cytosol]
   Genes: YP_005228745.1

29. Glycolate transport via proton symport, reversible
   Glycolate [extracellular space] + H+ [extracellular space] <-> Glycolate [cytosol] + H+ [cytosol]
   Genes: YP_005229407.1

30. Glycine reversible transport via proton symport
   Glycine [extracellular space] + H+ [extracellular space] <-> Glycine [cytosol] + H+ [cytosol]
   Genes: YP_005224746.1 or YP_005226187.1 or YP_005226700.1

31. Guanosine transport in via proton symport
   Guanosine [extracellular space] + H+ [extracellular space] -> Guanosine [cytosol] + H+ [cytosol]
   Genes: YP_005226496.1

32. Guanine reversible transport via proton symport
   Guanine [extracellular space] + H+ [extracellular space] -> Guanine [cytosol] + H+ [cytosol]
   Genes: YP_005229480.1

33. H2O transport via diffusion
   H2O [extracellular space] <-> H2O [cytosol]
   Genes: YP_005226086.1 (can also be spontaneous)

34. H2St
   Hydrogen sulfide [extracellular space] <-> Hydrogen sulfide [cytosol]
   Genes: none (spontaneous)

35. Indole transport via proton symport, reversible
   H+ [extracellular space] + Indole [extracellular space] <-> H+ [cytosol] + Indole [cytosol]
   Genes: YP_005229006.1

36. Potassium reversible transport  via proton symport
   H+ [extracellular space] + Potassium [extracellular space] -> H+ [cytosol] + Potassium [cytosol]
   Genes: YP_005224489.1

37. Lactose transport via proton symport
   H+ [extracellular space] + Lactose [extracellular space] <-> H+ [cytosol] + Lactose [cytosol]
   Genes: YP_005224356.1

38. L lactate reversible transport via proton symport
   H+ [extracellular space] + L-Lactate [extracellular space] <-> H+ [cytosol] + L-Lactate [cytosol]
   Genes: YP_005227003.1 or YP_005229407.1

39. L lysine reversible transport via proton symport
   H+ [extracellular space] + L-Lysine [extracellular space] -> H+ [cytosol] + L-Lysine [cytosol]
   Genes: YP_005227958.1

40. Malate transport via proton symport (2 H)
   2 H+ [extracellular space] + L-Malate [extracellular space] -> 2 H+ [cytosol] + L-Malate [cytosol]
   Genes: YP_005229334.1

41. Malate transport via proton symport (3 H)
   3 H+ [extracellular space] + L-Malate [extracellular space] -> 3 H+ [cytosol] + L-Malate [cytosol]
   Genes: YP_005224503.1

42. Maltopentaose transport via ABC system
   ATP [cytosol] + H2O [cytosol] + Maltopentaose [extracellular space] -> ADP [cytosol] + H+ [cytosol] + Maltopentaose [cytosol] + Phosphate [cytosol]
   Genes: YP_005224556.1 and YP_005224557.1 and YP_005224558.1 and YP_005224559.1 and YP_005225477.1

43. Maltotetraose transport via ABC system, EC 3.6.3
   ATP [cytosol] + H2O [cytosol] + Maltotetraose [extracellular space] -> ADP [cytosol] + H+ [cytosol] + Maltotetraose [cytosol] + Phosphate [cytosol]
   Genes: YP_005224556.1 and YP_005224557.1 and YP_005224558.1 and YP_005224559.1 and YP_005225477.1

44. Mannose-6-phosphate transport via phosphate antiport
   2 Phosphate [cytosol] + D-Mannose 6-phosphate [extracellular space] -> D-Mannose 6-phosphate [cytosol] + 2 Phosphate [extracellular space]
   Genes: YP_005229540.1

45. Sodium proton antiporter  HNA is 11
   Sodium [cytosol] + H+ [extracellular space] -> H+ [cytosol] + Sodium [extracellular space]
   Genes: YP_005224606.1 or YP_005227528.1 or YP_005227618.1

46. Ammonia reversible transport
   Ammonium [extracellular space] <-> Ammonium [cytosol]
   Genes: YP_005225456.1 (can also be spontaneous)

47. O2 transport  diffusion
   O2 [extracellular space] <-> O2 [cytosol]
   Genes: none (spontaneous)

48. Ornithine transport via diffusion
   Ornithine [extracellular space] <-> Ornithine [cytosol]
   Genes: YP_005225651.1

49. Pantothenate sodium symporter
   Sodium [extracellular space] + (R)-Pantothenate [extracellular space] <-> Sodium [cytosol] + (R)-Pantothenate [cytosol]
   Genes: YP_005229099.1

50. L proline reversible transport via proton symport
   H+ [extracellular space] + L-Proline [extracellular space] <-> H+ [cytosol] + L-Proline [cytosol]
   Genes: YP_005224646.1 or YP_005225381.1

51. Na+/Proline-L symporter
   Sodium [extracellular space] + L-Proline [extracellular space] -> Sodium [cytosol] + L-Proline [cytosol]
   Genes: YP_005226219.1

52. SO4t4 2
   2 Sodium [extracellular space] + Sulfate [extracellular space] -> 2 Sodium [cytosol] + Sulfate [cytosol]
   Genes: YP_005228050.1

53. Spermidine transport out via proton antiport
   Spermidine [cytosol] + H+ [extracellular space] -> H+ [cytosol] + Spermidine [extracellular space]
   Genes: YP_005221011.1

54. Succinate transport via proton symport (2 H)
   2 H+ [extracellular space] + Succinate [extracellular space] -> 2 H+ [cytosol] + Succinate [cytosol]
   Genes: YP_005229334.1

55. Succinate transport via proton symport
   H+ [extracellular space] + Succinate [extracellular space] <-> H+ [cytosol] + Succinate [cytosol]
   Genes: YP_005227885.1

56. Succintate transport via proton symport (3 H)
   3 H+ [extracellular space] + Succinate [extracellular space] -> 3 H+ [cytosol] + Succinate [cytosol]
   Genes: YP_005224503.1

57. Uridine transport in via proton symport
   H+ [extracellular space] + Uridine [extracellular space] -> H+ [cytosol] + Uridine [cytosol]
   Genes: YP_005224989.1 or YP_005228116.1

58. Xanthosine transport in via proton symport
   H+ [extracellular space] + Xanthosine [extracellular space] <-> H+ [cytosol] + Xanthosine [cytosol]
   Genes: YP_005226496.1

Genes: YP_005225280.1, YP_005227647.1, YP_005227648.1, YP_005227649.1, YP_005228130.1, YP_005228131.1, YP_005229480.1, YP_005227586.1, YP_005224746.1, YP_005225651.1, YP_005229334.1, YP_005224503.1, YP_005225608.1, YP_005225718.1, YP_005226187.1, YP_005225043.1, YP_005224989.1, YP_005226496.1, YP_005228116.1, YP_005229407.1, YP_005228136.1, YP_005226112.1, YP_005228533.1, YP_005225793.1, YP_005228745.1, YP_005226700.1, YP_005226086.1, YP_005229006.1, YP_005224489.1, YP_005224356.1, YP_005227003.1, YP_005227958.1, YP_005224556.1, YP_005224557.1, YP_005224558.1, YP_005224559.1, YP_005225477.1, YP_005229540.1, YP_005224606.1, YP_005227528.1, YP_005227618.1, YP_005225456.1, YP_005229099.1, YP_005224646.1, YP_005225381.1, YP_005226219.1, YP_005228050.1, YP_005221011.1, YP_005227885.1